Fatty acid activation in an organism or community that the file does not name
Subsystem of JX_bin_16_pep (JianfengLiu1/Biohydrogen_GEMs_iMeta), a genome-scale metabolic model of an organism or community that the file does not name. It holds 4 reactions and 1 gene.
The model file names no subsystems; reactions are grouped by the subsystem or pathway that their identifiers have in BiGG, VMH, KEGG or MetaCyc, so a group may be only a fragment of its pathway.

1. Fatty acid  CoA ligase  hexadecanoate (FACOAL160), EC 6.2.1.3
   ATP + Coenzyme A + Hexadecanoate (n-C16:0) => AMP + Palmitoyl-CoA (n-C16:0CoA) + Diphosphate  (cytosol)
   Genes: JX_bin_16_GM000758

2. Fatty acid  CoA ligase  hexadecenoate (FACOAL161)
   ATP + Coenzyme A + Hexadecenoate (n-C16:1) => AMP + Hexadecenoyl-CoA (n-C16:1CoA) + Diphosphate  (cytosol)
   Genes: JX_bin_16_GM000758

3. Fatty acid  CoA ligase  octadecanoate (FACOAL180), EC 6.2.1.3
   ATP + Coenzyme A + Octadecanoate (n-C18:0) => AMP + Diphosphate + Stearoyl-CoA (n-C18:0CoA)  (cytosol)

4. Fatty acid  CoA ligase  octadecenoate (FACOAL181)
   ATP + Coenzyme A + Octadecenoate (n-C18:1) => AMP + Octadecenoyl-CoA (n-C18:1CoA) + Diphosphate  (cytosol)
   Genes: JX_bin_16_GM000758